One subsystem of JX_bin_31_pep (JianfengLiu1/Biohydrogen_GEMs_iMeta), a genome-scale metabolic model of an organism or community that the file does not name: 12 reactions and 11 genes.
The model file names no subsystems; reactions are grouped by the subsystem or pathway that their identifiers have in BiGG, VMH, KEGG or MetaCyc, so a group may be only a fragment of its pathway.

1. AAAN
   Acetaldehyde + Acetyl-CoA + H+ + NADH ⇌ S-acetoin + CoA + NAD+  (cytosol)
   Genes: JX_bin_31_GM000902 and JX_bin_31_GM000903 and JX_bin_31_GM000904 and JX_bin_31_GM000905

2. Alcohol dehydrogenase (butanol) NADP depnedent, EC 1.1.1.-, 1.1.1.1, 1.1.1.188, 1.1.1.2, 1.1.1.21
   Butanol + NADP+ → Butanal + H+ + NADPH  (cytosol)
   Genes: JX_bin_31_GM001021
   KEGG R03545; MetaNetX MNXR95729

3. Butanol synthase, EC 1.1.1.-
   Butanal + H+ + NADH ⇌ 1-Butanol + NAD+  (cytosol)
   Genes: JX_bin_31_GM000332
   Rhea 33199, 33200; KEGG R03544; MetaNetX MNXR95728

4. Butanol synthase (NADPH), EC 1.1.1.-, 1.1.1.1, 1.1.1.188, 1.1.1.2, 1.1.1.21
   Butanal + H+ + NADPH → 1-Butanol + NADP+  (cytosol)
   Genes: JX_bin_31_GM001125
   KEGG R03545; MetaNetX MNXR95729

5. Butyrate kinase, EC 2.7.2.7
   ATP + Butyrate (n-C4:0) ⇌ ADP + Butanoyl phosphate  (cytosol)
   MetaNetX MNXR96349

6. Phosphate butyryltransferase, EC 2.3.1.19
   Butanoyl-CoA + Phosphate ⇌ Butanoyl phosphate + CoA  (cytosol)
   Genes: JX_bin_31_GM000526
   Rhea 20892, 20893; KEGG R01174; MetaNetX MNXR102390

7. 3-Hydroxybutanoyl-CoA:NADP+ oxidoreductase, EC 1.1.1.157, 1.1.1.35
   Acetoacetyl-CoA + H+ + NADPH ⇌ (S)-3-Hydroxybutanoyl-CoA + NADP+  (cytosol)
   Genes: JX_bin_31_GM000579
   Rhea 16197, 16198; KEGG R01976; MetaNetX MNXR100565

8. HCO3 equilibration reaction, EC 4.2.1.1
   CO2 + H2O ⇌ H+ + Bicarbonate  (cytosol)
   Genes: none (spontaneous)
   Rhea 10748, 10749; KEGG R00132, R10092; MetaNetX MNXR100482

9. T2ECR
   Crotonoyl-CoA + H+ + NADPH → Butanoyl-CoA + NADP+  (cytosol)
   Genes: JX_bin_31_GM000578

10. Acetoin dehydrogenase, EC 1.1.1.303
   R Acetoin + NAD+ → Diacetyl + H+ + NADH  (cytosol)
   Rhea 22900, 22901; KEGG R02855; MetaNetX MNXR95419

11. ACTD_1
   Diacetyl + NADH + H+ → R Acetoin + NAD+  (cytosol)
   Genes: JX_bin_31_GM001445

12. SAOR
   Diacetyl + NADH + H+ → S-acetoin + NAD+  (cytosol)
   Genes: JX_bin_31_GM001445

Genes: JX_bin_31_GM000902, JX_bin_31_GM000903, JX_bin_31_GM000904, JX_bin_31_GM000905, JX_bin_31_GM001445, JX_bin_31_GM001021, JX_bin_31_GM000332, JX_bin_31_GM001125, JX_bin_31_GM000579, JX_bin_31_GM000526, JX_bin_31_GM000578

Subsystem: Butanoate metabolism